Path2Models BMID000000142269: genome-scale metabolic model of Serratia marcescens WW4
Generated automatically from KEGG and MetaCyc with the SuBliMinaL Toolbox for the Path2Models project (PMID 24180668). The file also holds 1164 placeholder transport steps without genes, one for each metabolite, which are not listed.

The model has 1224 reactions, 2271 metabolites and 871 genes. Metabolites by compartment: intracellular 1120, extracellular 1118, biomass 33.
The model assigns no subsystems; reactions are grouped by the KEGG pathway of their KEGG reaction, so a group may be only a fragment of its pathway. Arrows are two-way because the pipeline did not curate directions.

Subsystems (reactions, genes):
- Purine metabolism: 96, 82
- Pyrimidine metabolism: 72, 54
- Arginine and proline metabolism: 55, 46
- Glycolysis / Gluconeogenesis: 45, 65
- Amino sugar and nucleotide sugar metabolism: 40, 44
- Pyruvate metabolism: 39, 62
- Cysteine and methionine metabolism: 36, 36
- Glycine, serine and threonine metabolism: 33, 42
- Glycerophospholipid metabolism: 33, 28
- Alanine, aspartate and glutamate metabolism: 32, 33
- Ubiquinone and other terpenoid-quinone biosynthesis: 30, 25
- Phenylalanine, tyrosine and tryptophan biosynthesis: 30, 23
- Pentose phosphate pathway: 29, 34
- Starch and sucrose metabolism: 29, 33
- Glyoxylate and dicarboxylate metabolism: 29, 34
- Carbon fixation pathways in prokaryotes: 28, 65
- Fatty acid biosynthesis: 28, 21
- Fatty acid degradation: 28, 17
- Methane metabolism: 27, 50
- Folate biosynthesis: 27, 20
- One carbon pool by folate: 26, 18
- Citrate cycle (TCA cycle): 25, 42
- Valine, leucine and isoleucine biosynthesis: 24, 21
- Aminoacyl-tRNA biosynthesis: 23, 28
- Porphyrin and chlorophyll metabolism: 22, 21
- Nicotinate and nicotinamide metabolism: 22, 21
- Propanoate metabolism: 21, 24
- Butanoate metabolism: 21, 46
- Carbon fixation in photosynthetic organisms: 20, 21
- Fatty acid elongation: 20, 12
- Nitrogen metabolism: 20, 20
- Pantothenate and CoA biosynthesis: 20, 24
- Lipopolysaccharide biosynthesis: 20, 16
- Galactose metabolism: 19, 21
- Valine, leucine and isoleucine degradation: 19, 21
- Reactions with no subsystem: 19, 55
- Phenylalanine metabolism: 18, 24
- Fructose and mannose metabolism: 17, 21
- Glutathione metabolism: 17, 23
- Tyrosine metabolism: 17, 20
- Vitamin B6 metabolism: 17, 9
- Terpenoid backbone biosynthesis: 16, 12
- Benzoate degradation: 15, 23
- Lysine biosynthesis: 15, 17
- Histidine metabolism: 15, 12
- Biotin metabolism: 15, 19
- Inositol phosphate metabolism: 14, 13
- Peptidoglycan biosynthesis: 14, 11
- Thiamine metabolism: 14, 12
- Sulfur metabolism: 13, 13
- Fluorobenzoate degradation: 13, 7
- Pentose and glucuronate interconversions: 12, 13
- Chlorocyclohexane and chlorobenzene degradation: 12, 4
- Riboflavin metabolism: 12, 9
- Glycerolipid metabolism: 11, 16
- Xylene degradation: 11, 8
- Selenocompound metabolism: 11, 17
- Tryptophan metabolism: 10, 16
- Cyanoamino acid metabolism: 10, 9
- beta-Alanine metabolism: 10, 14
- Biosynthesis of unsaturated fatty acids: 9, 18
- Phosphonate and phosphinate metabolism: 8, 12
- Lysine degradation: 7, 12
- D-Glutamine and D-glutamate metabolism: 7, 9
- Toluene degradation: 7, 5
- Taurine and hypotaurine metabolism: 6, 10
- C5-Branched dibasic acid metabolism: 6, 14
- Dioxin degradation: 6, 4
- Streptomycin biosynthesis: 6, 8
- Ether lipid metabolism: 6, 2
- Lipoic acid metabolism: 6, 3
- Ascorbate and aldarate metabolism: 5, 7
- Aminobenzoate degradation: 5, 9
- Arachidonic acid metabolism: 4, 5
- Chloroalkane and chloroalkene degradation: 4, 5
- Phenylpropanoid biosynthesis: 4, 2
- Synthesis and degradation of ketone bodies: 3, 4
- Biosynthesis of siderophore group nonribosomal peptides: 3, 4
- Glucosinolate biosynthesis: 3, 3
- Caprolactam degradation: 3, 8
- Butirosin and neomycin biosynthesis: 3, 3
- Nitrotoluene degradation: 3, 2
- Geraniol degradation: 2, 4
- Novobiocin biosynthesis: 2, 4
- Isoquinoline alkaloid biosynthesis: 2, 3
- Tropane, piperidine and pyridine alkaloid biosynthesis: 2, 3
- D-Alanine metabolism: 2, 4
- Polyketide sugar unit biosynthesis: 2, 3
- Linoleic acid metabolism: 2, 3
- alpha-Linolenic acid metabolism: 2, 1
- Naphthalene degradation: 2, 4
- Limonene and pinene degradation: 2, 4
- Glycosphingolipid biosynthesis - ganglio series: 2, 2
- Retinol metabolism: 2, 3
- Glycosaminoglycan degradation: 2, 2
- Benzoxazinoid biosynthesis: 1, 1
- Biosynthesis of vancomycin group antibiotics: 1, 1
- Tetracycline biosynthesis: 1, 4
- Aflatoxin biosynthesis: 1, 4
- Biosynthesis of type II polyketide products: 1, 2
- Zeatin biosynthesis: 1, 1
- Ethylbenzene degradation: 1, 1
- Penicillin and cephalosporin biosynthesis: 1, 1
- Biosynthesis of ansamycins: 1, 1

Biomass reaction BIOMASS_REACTION: glycine + L-tyrosine zwitterion + L-aspartate(1-) + L-lysinium(1+) + L-threonine zwitterion + L-isoleucine zwitterion + L-leucine zwitterion + L-valine zwitterion + L-argininium(1+) + L-asparagine zwitterion + glutamate(1-) + L-glutamine zwitterion + L-proline + L-histidine zwitterion + L-alanine zwitterion + L-serine + L-cysteine zwitterion + L-methionine zwitterion + L-phenylalanine + L-tryptophan zwitterion + AMP + GMP(3-) + CMP + UMP(2-) + dAMP + dGMP(2-) + dCMP(2-) + dTMP + glycogen + ATP => ADP + phosphate + biomass